Path2Models BMID000000140611: Reactions with no subsystem (part 1 of 4)
Organism: Thiomicrospira crunogena (strain XCL-2)
541 reactions and 325 genes.

- H2O + cystathionine <=> homocysteine zwitterion + NH4(+) + pyruvate in the intracellular. Cystathionine L-homocysteine-lyase (deaminating) (EC 4.4.1.8), encoded by Tcr_1542.
- 3 H(+) + NH4(+) + 2 reduced ferredoxin + 2-oxoglutarate <=> 2 oxidized ferredoxin + H2O + L-glutamate in the intracellular. L-glutamate:ferredoxin oxidoreductase (deaminating) (EC 1.4.7.1), encoded by MetaCyc_GHE8_1377_MONOMER.
- CO(2) + 2 reduced ferredoxin + succinyl-CoA <=> CoA + 2 oxidized ferredoxin + 2-oxoglutarate in the intracellular. MNXR61480_i (EC 1.2.7.3), encoded by MetaCyc_GHE8_1752_MONOMER.
- CoA + 2-oxoglutarate + NAD(+) <=> NADH(2-) + CO(2) + succinyl-CoA(5-) in the intracellular. 2-Oxoglutarate dehydrogenase complex (EC 1.2.1.52, 1.2.4.2, 1.8.1.4, 2.3.1.61), encoded by Tcr_1003 or Tcr_1491 or Tcr_1709 or Tcr_1710.
- CoA + pyruvate + NAD(+) <=> NADH(2-) + CO(2) + acetyl-CoA(4-) in the intracellular. pyruvate:NAD+ 2-oxidoreductase (CoA-acetylating) (EC 1.2.1.-, 1.2.1.51, 1.2.4.1, 1.8.1.4, 2.3.1.12), encoded by Tcr_1001 or Tcr_1002 or Tcr_1003 or Tcr_1491 or MetaCyc_GHE8_1022_MONOMER.
- acetyl-CoA(4-) + Carboxybiotin-carboxyl-carrier protein <=> malonyl-CoA(5-) + Holo-[carboxylase] in the intracellular. Acetyl-CoA:carbon-dioxide ligase (ADP-forming) (EC 6.4.1.2), encoded by Tcr_0443 or Tcr_0444 or Tcr_0805 or Tcr_1264.
- ATP + bicarbonate + Holo-[carboxylase] <=> Carboxybiotin-carboxyl-carrier protein + ADP + phosphate in the intracellular. biotin-carboxyl-carrier-protein:carbon-dioxide ligase (ADP-forming) (EC 6.3.4.14), encoded by Tcr_0443 or Tcr_0444 or Tcr_0805 or Tcr_1264.
- H(+) + CoA + H2O + N-acetylglutaminylglutamine <=> acetyl-CoA(4-) + 2 L-glutamine zwitterion in the intracellular. MNXR63000_i, no gene assigned.
- CoA + a [pyruvate dehydrogenase E2 protein] N6-S-acetyldihydrolipoyl-L-lysine <=> a [pyruvate dehydrogenase E2 protein] N6-dihydrolipoyl-L-lysine + acetyl-CoA(4-) in the intracellular. MNXR24111_i (EC 2.3.1.12), encoded by MetaCyc_GHE8_1022_MONOMER.
- H(+) + NADH(2-) + a [pyruvate dehydrogenase E2 protein] N6-lipoyl-L-lysine <=> a [pyruvate dehydrogenase E2 protein] N6-dihydrolipoyl-L-lysine + NAD(+) in the intracellular. MNXR24110_i (EC 1.8.1.4), encoded by MetaCyc_GHE8_1022_MONOMER or MetaCyc_GHE8_1024_MONOMER.
- NAD(+) + (2R,3S)-3-isopropylmalate(2-) <=> NADH(2-) + CO(2) + 4-methyl-2-oxopentanoate in the intracellular. RXN-13158.c (EC 1.1.1.85), encoded by Tcr_0797 or MetaCyc_GHE8_814_MONOMER.
- 2 H(+) + 2-oxoglutarate + Enzyme N6-(lipoyl)lysine <=> CO(2) + [Dihydrolipoyllysine-residue succinyltransferase] S-succinyldihydrolipoyllysine in the intracellular. 2-oxoglutarate:[dihydrolipoyllysine-residue succinyltransferase]-lipoyllysine 2-oxidoreductase (decarboxylating, acceptor-succinylating) (EC 1.2.4.2), encoded by Tcr_1003 or Tcr_1491 or Tcr_1709 or Tcr_1710.
- a 3-oxo-glutaryl-[acp] methyl ester + CoA + CO(2) <=> a malonyl-[acp] + malonyl-CoA methyl ester in the intracellular. MNXR62388_i (EC 2.3.1.180), no gene assigned.
- a 3-oxo-petroslinoyl-[acp] + CO(2) + holo-[acyl-carrier protein] <=> a Δ4-hexadecenoyl-[acp] + a malonyl-[acp] in the intracellular. MNXR37790_i, no gene assigned.
- a cis-Δ3-decenoyl-[acp] + a malonyl-[acp] <=> a 3-oxo-cis-Δ5-dodecenoyl-[acp] + CO(2) + holo-[acyl-carrier protein] in the intracellular. MNXR37931_i, no gene assigned.
- H(+) + a 3-oxo-cis-Δ5-dodecenoyl-[acp] + NADPH <=> a 3R-hydroxy cis Δ5-dodecenoyl-[acp] + NADP(+) in the intracellular. MNXR24130_i (EC 1.1.1.100), encoded by MetaCyc_GHE8_724_MONOMER.
- a trans-Δ3-cis-Δ5-dodecenoyl-[acp] + H2O <=> a 3R-hydroxy cis Δ5-dodecenoyl-[acp] in the intracellular. MNXR24131_i (EC 4.2.1.59), no gene assigned.
- H(+) + an enoylglutaryl-[acp] methyl ester + NADPH <=> a glutaryl-[acp] methyl ester + NADP(+) in the intracellular. MNXR21508_i (EC 1.3.1.10), no gene assigned.
- a 3-oxo-pimelyl-[acp] methyl ester + CO(2) + holo-[acyl-carrier protein] <=> a glutaryl-[acp] methyl ester + a malonyl-[acp] in the intracellular. MNXR37413_i (EC 2.3.1.41), encoded by MetaCyc_GHE8_722_MONOMER.
- a 3-oxo-cis-vaccenoyl-[acp] + CO(2) + holo-[acyl-carrier protein] <=> a palmitoleoyl-[acp] + a malonyl-[acp] in the intracellular. MNXR36778_i (EC 2.3.1.179), no gene assigned.
- H2O + a palmitoleoyl-[acp] <=> H(+) + holo-[acyl-carrier protein] + palmitoleate in the intracellular. MNXR37888_i (EC 3.1.2.14), no gene assigned.
- H(+) + UDP-2,3-bis(3-hydroxytetradecanoyl)-D-glucosamine(2-) + holo-[acyl-carrier protein] <=> UDP-3-O-[(3R)-3-hydroxytetradecanoyl]-D-glucosamine(1-) + an (3R)-3-hydroxymyristoyl-[acp] in the intracellular. MNXR38093_i (EC 2.3.1.191), encoded by MetaCyc_GHE8_1309_MONOMER.
- H2O + a trans tetradec-2-enoyl-[acp] <=> an (3R)-3-hydroxymyristoyl-[acp] in the intracellular. MNXR23879_i (EC 4.2.1.59), no gene assigned.
- H(+) + NADPH + a 3-oxo-myristoyl-[acp] <=> NADP(+) + an (3R)-3-hydroxymyristoyl-[acp] in the intracellular. MNXR23878_i (EC 1.1.1.100), encoded by MetaCyc_GHE8_724_MONOMER.
- UDP-N-acetyl-alpha-D-glucosamine(2-) + an (3R)-3-hydroxymyristoyl-[acp] <=> UDP-3-O-[(3R)-3-hydroxytetradecanoyl]-N-acetyl-alpha-D-glucosamine + holo-[acyl-carrier protein] in the intracellular. MNXR38095_i (EC 2.3.1.129), encoded by MetaCyc_GHE8_1307_MONOMER.
- H2O + a palmitoyl-[acp] <=> H(+) + palmitate + holo-[acyl-carrier protein] in the intracellular. MNXR37887_i (EC 3.1.2.14), no gene assigned.
- H2O + a stearoyl-[acp] <=> H(+) + stearate + holo-[acyl-carrier protein] in the intracellular. MNXR63775_i (EC 3.1.2.14), no gene assigned.
- H(+) + cis-vaccenate + holo-[acyl-carrier protein] <=> a cis-vaccenoyl-[acp] + H2O in the intracellular. MNXR37890_i (EC 3.1.2.14), no gene assigned.
- H(+) + a cis-vaccen-2-enoyl-[acp] + NADPH <=> a cis-vaccenoyl-[acp] + NADP(+) in the intracellular. MNXR23894_i, no gene assigned.
- H(+) + an enoylpimelyl-[acp] methyl ester + NADPH <=> a pimelyl-[acp] methyl ester + NADP(+) in the intracellular. MNXR21512_i (EC 1.3.1.10), no gene assigned.
- H(+) + a pimelyl-[acp] + methanol <=> a pimelyl-[acp] methyl ester + H2O in the intracellular. MNXR21513_i (EC 3.1.1.85), no gene assigned.
- H(+) + oxalatosuccinate(3-) + NADPH <=> D-threo-isocitrate(3-) + NADP(+) in the intracellular. MNXR5632_i (EC 1.1.1.-, 1.1.1.42), encoded by MetaCyc_GHE8_1122_MONOMER.
- D-threo-isocitrate(3-) + NADP(+) <=> CO(2) + 2-oxoglutarate + NADPH in the intracellular. MNXR3069_i (EC 1.1.1.42), encoded by MetaCyc_GHE8_1122_MONOMER.
- H(+) + 2-oxoglutarate + an aminated amine donor <=> L-glutamate + a deaminated amine donor in the intracellular. MNXR62712_i (EC 2.6.1.-), no gene assigned.
- L-glutamate + N-acetylglutaminylglutamine amide <=> L-glutamine zwitterion + N-acetylglutaminylglutamine in the intracellular. MNXR63001_i, encoded by MetaCyc_GHE8_1375_MONOMER.
- 2 H2O + 2 ATP + 2 L-glutamine zwitterion + cobyrinate <=> 3 H(+) + 2 ADP + 2 L-glutamate + 2 phosphate + cob(II)yrinic acid a,c diamide(4-) in the intracellular. MNXR63614_i (EC 6.3.5.11), encoded by MetaCyc_GHE8_761_MONOMER or MetaCyc_GHE8_1039_MONOMER or MetaCyc_GHE8_2233_MONOMER.
- a 5,10-methylene-tetrahydrofolate + ATP + L-glutamate <=> a 5,10-methylene-tetrahydrofolate + ADP + phosphate in the intracellular. MNXR37935_i (EC 6.3.2.17), encoded by MetaCyc_GHE8_823_MONOMER.
- ATP + an N10-formyl-tetrahydrofolate + L-glutamate <=> ADP + an N10-formyl-tetrahydrofolate + phosphate in the intracellular. MNXR37110_i (EC 6.3.2.17), encoded by MetaCyc_GHE8_823_MONOMER.
- 5,10-methenyl-tetrahydropteroyl-[γ-Glu](n) + H2O <=> an N10-formyl-tetrahydrofolate in the intracellular. MNXR22733_i (EC 3.5.4.9), encoded by MetaCyc_GHE8_1376_MONOMER.
- a tetrahydrofolate-glutamate + ATP + L-glutamate <=> a tetrahydrofolate-glutamate + ADP + phosphate in the intracellular. MNXR37108_i (EC 6.3.2.17), encoded by MetaCyc_GHE8_823_MONOMER.
- H(+) + 2-acetyllactate + an oxidized electron acceptor <=> CO(2) + butane-2,3-dione + AH2 in the intracellular. MNXR63289_i, no gene assigned.
- AH2 + fumarate(2-) <=> succinate(2-) + an oxidized electron acceptor in the intracellular. succinate:acceptor oxidoreductase (EC 1.3.99.1), encoded by Tcr_2028 or Tcr_2029 or Tcr_2030 or Tcr_2031 or MetaCyc_GHE8_2087_MONOMER or MetaCyc_GHE8_2085_MONOMER.
- 2 H(+) + 2-iminoacetate + 5'-deoxyadenosine + L-methionine zwitterion + 4-methylphenol + an oxidized electron acceptor <=> S-adenosyl-L-methionine + AH2 + L-tyrosine zwitterion in the intracellular. MNXR57578_i (EC 4.1.99.19), no gene assigned.
- H(+) + NADPH + an oxidized electron acceptor <=> AH2 + NADP(+) in the intracellular. NADPH:acceptor oxidoreductase (EC 1.6.99.1, 1.6.99.6), encoded by MetaCyc_GHE8_1034_MONOMER.
- H(+) + NADH(2-) + an oxidized electron acceptor <=> AH2 + NAD(+) in the intracellular. NADH:acceptor oxidoreductase (EC 1.6.99.3, 1.6.99.5), encoded by MetaCyc_GHE8_839_MONOMER or MetaCyc_GHE8_61_MONOMER or MetaCyc_GHE8_63_MONOMER or MetaCyc_GHE8_840_MONOMER or MetaCyc_GHE8_846_MONOMER or MetaCyc_GHE8_847_MONOMER or MetaCyc_GHE8_872_MONOMER.
- H2O + hydroxylamine + an oxidized electron acceptor <=> NH4(+) + AH2 + dioxygen in the intracellular. ammonia monooxygenase (EC 1.14.99.39), no gene assigned.
- AH2 <=> an oxidized electron acceptor + H2 in the intracellular. hydrogen:(acceptor) oxidoreductase (EC 1.12.1.2, 1.12.2.1, 1.12.99.6), encoded by MetaCyc_GHE8_2094_MONOMER.
- H(+) + H2O + (Z)-3-aminoacrylate + an oxidized electron acceptor <=> AH2 + (Z)-3-aminoperacrylic acid in the intracellular. MNXR63946_i, no gene assigned.
- 2 H2O + linoleate + an oxidized electron acceptor <=> AH2 + oleate + dioxygen in the intracellular. MNXR58323_i (EC 1.14.19.-, 1.14.19.6), encoded by MetaCyc_GHE8_1853_MONOMER.
- pyruvate + AH2 <=> (R)-lactate + an oxidized electron acceptor in the intracellular. (R)-2-hydroxy-acid:acceptor 2-oxidoreductase (EC 1.1.99.6), encoded by MetaCyc_GHE8_457_MONOMER or MetaCyc_GHE8_1650_MONOMER.
- H2O + 3-demethylubiquinol-8 + an oxidized electron acceptor <=> 5-methoxy-2-methyl-3-octaprenylhydroquinone + AH2 + dioxygen in the intracellular. MNXR62055_i (EC 1.14.-.-), encoded by MetaCyc_GHE8_1599_MONOMER.
- H(+) + 5-methoxy-2-methyl-3-octaprenylhydroquinone + S-adenosyl-L-homocysteine <=> S-adenosyl-L-methionine + 6-methoxy-2-octaprenylhydroquinone in the intracellular. MNXR36762_i (EC 2.1.1.201), encoded by MetaCyc_GHE8_408_MONOMER.
- H2O + NADP(+) + 6-methoxy-2-octaprenylhydroquinone <=> H(+) + 2-methoxy-6-(all-trans-octaprenyl)phenol + dioxygen + NADPH in the intracellular. MNXR36761_i (EC 1.14.13.-), encoded by MetaCyc_GHE8_1600_MONOMER.
- 2 H(+) + 2 superoxide <=> hydrogen peroxide + dioxygen in the intracellular. superoxide:superoxide oxidoreductase (EC 1.15.1.1), encoded by MetaCyc_GHE8_237_MONOMER.
- H2O + sarcosine + dioxygen <=> hydrogen peroxide + methylammonium + glyoxylate in the intracellular. sarcosine:oxygen oxidoreductase (deaminating) (EC 1.4.3.19), encoded by MetaCyc_GHE8_1383_MONOMER.
- H(+) + 2-iminoacetate + H2O <=> NH4(+) + glyoxylate in the intracellular. MNXR62931_i (EC 1.4.3.19), no gene assigned.
- D-threo-isocitrate(3-) <=> succinate(2-) + glyoxylate in the intracellular. MNXR3074_i (EC 4.1.3.1), no gene assigned.
- H(+) + CoA + succinate(2-) + GTP <=> GDP(2-) + phosphate + succinyl-CoA in the intracellular. MNXR64188_i (EC 6.2.1.4), encoded by MetaCyc_GHE8_1408_MONOMER.
- H(+) + CoA + N(2)-(3-carboxylatopropionyl)-L-arginine(1-) <=> L-argininium(1+) + succinyl-CoA in the intracellular. MNXR61879_i (EC 2.3.1.109), no gene assigned.
- acetoacetate + succinyl-CoA <=> succinate(2-) + acetoacetyl-CoA in the intracellular. MNXR64155_i (EC 2.8.3.5), no gene assigned.
- H2O + acetyl-CoA(4-) + acetoacetyl-CoA <=> H(+) + CoA + (3S)-3-hydroxy-3-methylglutaryl-CoA(5-) in the intracellular. MNXR61984_i (EC 2.3.3.10), encoded by MetaCyc_GHE8_1762_MONOMER.
- acetoacetate + butanoyl-CoA <=> butyrate + acetoacetyl-CoA in the intracellular. MNXR61623_i (EC 2.8.3.9), no gene assigned.
- CoA + acetoacetyl-CoA <=> 2 acetyl-CoA(4-) in the intracellular. MNXR61851_i (EC 2.3.1.9), no gene assigned.
- H(+) + ADP + phosphate + malonyl-CoA <=> acetyl-CoA(4-) + ATP + bicarbonate in the intracellular. MNXR61852_i (EC 6.4.1.2), encoded by MetaCyc_GHE8_449_MONOMER or MetaCyc_GHE8_450_MONOMER or MetaCyc_GHE8_1297_MONOMER.
- 2 H(+) + carbamoyl phosphate(2-) + 2 ADP + phosphate <=> NH4(+) + 2 ATP + bicarbonate in the intracellular. R07641 (EC 6.3.4.16, 6.3.5.5), encoded by MetaCyc_GHE8_897_MONOMER or MetaCyc_GHE8_898_MONOMER.
- oxaloacetate + phosphate <=> bicarbonate + phosphoenolpyruvate in the intracellular. MNXR6776_i (EC 4.1.1.31), encoded by MetaCyc_GHE8_1563_MONOMER.
- H(+) + a carboxylated-biotinylated [BCCP dimer] + ADP + phosphate <=> ATP + bicarbonate + a biotinylated [BCCP dimer] in the intracellular. MNXR20175_i (EC 6.3.4.14), encoded by MetaCyc_GHE8_449_MONOMER.
- H(+) + 2 CO(2) + NH4(+) <=> 3 H(+) + isocyanic acid + bicarbonate in the intracellular. Cyanate aminohydrolase (EC 4.2.1.104), encoded by MetaCyc_GHE8_40_MONOMER.
- 2 a biotinylated [BCCP monomer] <=> a biotinylated [BCCP dimer] in the intracellular. MNXR22800_i, no gene assigned.
- a biotinylated [BCCP dimer] + malonyl-CoA <=> a carboxylated-biotinylated [BCCP dimer] + acetyl-CoA(4-) in the intracellular. MNXR63875_i (EC 6.4.1.2), encoded by MetaCyc_GHE8_1297_MONOMER.
- CoA + 3-oxo-fatty acyl-CoA(4-) <=> acetyl-CoA(4-) + a 2,3,4-saturated fatty acyl CoA in the intracellular. MNXR61995_i (EC 2.3.1.16), no gene assigned.
- an oxidized electron-transfer flavoprotein + a 2,3,4-saturated fatty acyl CoA <=> a reduced electron-transfer flavoprotein + a trans-2-enoyl-CoA in the intracellular. MNXR61857_i (EC 1.3.8.-), encoded by MetaCyc_GHE8_38_MONOMER or MetaCyc_GHE8_1041_MONOMER.
- an oxidized electron-transfer flavoprotein + decanoyl-CoA <=> a reduced electron-transfer flavoprotein + trans-dec-2-enoyl-CoA in the intracellular. MNXR63112_i (EC 1.3.8.7), encoded by MetaCyc_GHE8_38_MONOMER or MetaCyc_GHE8_1041_MONOMER.
- an oxidized electron-transfer flavoprotein + a medium-chain 2,3,4-saturated fatty acyl CoA <=> a reduced electron-transfer flavoprotein + a medium-chain trans-2,3-dehydroacyl-CoA in the intracellular. MNXR62459_i (EC 1.3.8.7), encoded by MetaCyc_GHE8_38_MONOMER or MetaCyc_GHE8_1041_MONOMER.
- H2O + an oxidized electron-transfer flavoprotein + sarcosine <=> a reduced electron-transfer flavoprotein + glycine + formaldehyde in the intracellular. MNXR24757_i (EC 1.5.8.3), no gene assigned.
- (6R)-5,10-methylenetetrahydrofolate + H2O <=> formaldehyde + (6S)-5,6,7,8-tetrahydrofolate in the intracellular. R09093, no gene assigned.
- a [glycine-cleavage complex H protein] N6-aminomethyldihydrolipoyl-L-lysine + (6S)-5,6,7,8-tetrahydrofolate <=> a [glycine-cleavage complex H protein] N6-dihydrolipoyl-L-lysine + NH4(+) + (6R)-5,10-methylenetetrahydrofolate in the intracellular. MNXR20390_i (EC 2.1.2.10), encoded by MetaCyc_GHE8_742_MONOMER or MetaCyc_GHE8_1382_MONOMER.
- H(+) + NADH(2-) + a [glycine-cleavage complex H protein] N6-lipoyl-L-lysine <=> a [glycine-cleavage complex H protein] N6-dihydrolipoyl-L-lysine + NAD(+) in the intracellular. MNXR23378_i (EC 1.8.1.4), encoded by MetaCyc_GHE8_1024_MONOMER.
- 3 H(+) + 2 NADH(2-) + L-histidine zwitterion <=> L-histidinol(1+) + H2O + 2 NAD(+) in the intracellular. L-Histidinol:NAD+ oxidoreductase (EC 1.1.1.23), encoded by Tcr_0989 or MetaCyc_GHE8_1010_MONOMER.
- q-10-formyldihydrofolate: C20H19N7O7 + NADH(2-) + H(+) <=> 10-formyltetrahydrofolate(2-) + NAD(+) in the intracellular. RXN-13909, encoded by MetaCyc_GHE8_1045_MONOMER.
- (6S)-5,6,7,8-tetrahydrofolate + N-formylmethionyl-tRNA(fMet) <=> 10-formyltetrahydrofolate(2-) + L-methionyl-tRNA(fMet) in the intracellular. MNXR62026_i (EC 2.1.2.9), encoded by MetaCyc_GHE8_192_MONOMER.
- H(+) + NADH(2-) + a trans-2-enoyl-[acyl-carrier protein] <=> a 2,3,4-saturated fatty acyl-[acp] + NAD(+) in the intracellular. MNXR20330_i (EC 1.3.1.9), no gene assigned.
- H(+) + a trans-2-enoyl-[acyl-carrier protein] + NADPH <=> NADP(+) + a 2,3,4-saturated fatty acyl-[acp] in the intracellular. MNXR20331_i (EC 1.3.1.10), no gene assigned.
- CO(2) + a 3-oxoacyl-[acp] + holo-[acyl-carrier protein] <=> a 2,3,4-saturated fatty acyl-[acp] + a malonyl-[acp] in the intracellular. MNXR36837_i (EC 2.3.1.41), encoded by MetaCyc_GHE8_722_MONOMER.
- a cis-delta15-C34:1-[acp] + a malonyl-[acp] <=> a cis-delta17-3-oxo-C36:1-[acp] + CO(2) + holo-[acyl-carrier protein] in the intracellular. MNXR64084_i (EC 2.3.1.41), encoded by MetaCyc_GHE8_722_MONOMER.
- H(+) + a cis-delta17-3-oxo-C36:1-[acp] + NADPH <=> a cis-delta17-3-hydroxyC36:1-[acp] + NADP(+) in the intracellular. MNXR64086_i (EC 1.1.1.100), encoded by MetaCyc_GHE8_724_MONOMER.
- H(+) + 6,7-dihydropteridine + NADPH <=> 5,6,7,8-tetrahydropteridine + NADP(+) in the intracellular. 5,6,7,8-tetrahydropteridine:NADP+ oxidoreductase (EC 1.5.1.34), encoded by MetaCyc_GHE8_1045_MONOMER.
- H(+) + a quinone + NADPH <=> a quinol + NADP(+) in the intracellular. NADPH:quinone oxidoreductase (EC 1.6.5.10, 1.6.5.2), encoded by MetaCyc_GHE8_1034_MONOMER.
- H(+) + plastoquinone-9 + NADPH <=> plastoquinol-9 + NADP(+) in the intracellular. MNXR62581_i (EC 1.6.5.2), no gene assigned.
- 2 plastoquinol-9 + dioxygen <=> 2 plastoquinone-9 + 2 H2O + 4 hnu in the intracellular. MNXR26753_i (EC 1.10.3.9), encoded by MetaCyc_GHE8_835_MONOMER or MetaCyc_GHE8_844_MONOMER.
- (4S)-4-hydroxy-2,3,4,5-tetrahydro-(2S)-dipicolinate + NADPH + H(+) <=> (S)-2,3,4,5-tetrahydrodipicolinate(2-) + NADP(+) + H2O in the intracellular. RXN-14014, encoded by MetaCyc_GHE8_891_MONOMER.
- H(+) + a cis,cis-delta17,29-3-oxo-C48:2-[acp] + NADPH <=> a cis,cis-delta17,29-3-hydroxyC48:2-[acp] + NADP(+) in the intracellular. MNXR64079_i (EC 1.1.1.100), encoded by MetaCyc_GHE8_724_MONOMER.
- H(+) + a cis-delta9-3-oxo-C28:1-[acp] + NADPH <=> a cis-delta9-3-hydroxyC28:1-[acp] + NADP(+) in the intracellular. MNXR64035_i (EC 1.1.1.100), encoded by MetaCyc_GHE8_724_MONOMER.
- H(+) + a cis-delta11-3-oxo-C30:1-[acp] + NADPH <=> a cis-delta11-3-hydroxyC30:1-[acp] + NADP(+) in the intracellular. MNXR64021_i (EC 1.1.1.100), encoded by MetaCyc_GHE8_724_MONOMER.
- H(+) + a trans-Δ3-cis-Δ5-dodecenoyl-[acp] + NADPH <=> a cis-Δ5-dodecenoyl-[acp] + NADP(+) in the intracellular. MNXR24132_i (EC 1.3.1.10), no gene assigned.
- a 3-oxo-cis-Δ7-tetradecenoyl-[acp] + CO(2) + holo-[acyl-carrier protein] <=> a cis-Δ5-dodecenoyl-[acp] + a malonyl-[acp] in the intracellular. MNXR37315_i (EC 2.3.1.41), encoded by MetaCyc_GHE8_726_MONOMER or MetaCyc_GHE8_1995_MONOMER or MetaCyc_GHE8_722_MONOMER.
- a cis-delta17-C36:1-[acp] + a malonyl-[acp] <=> a cis-delta19-3-oxo-C38:1-[acp] + CO(2) + holo-[acyl-carrier protein] in the intracellular. MNXR64009_i (EC 2.3.1.41), encoded by MetaCyc_GHE8_722_MONOMER.
- H(+) + a cis-delta19-3-oxo-C38:1-[acp] + NADPH <=> a cis-delta19-3-hydroxyC38:1-[acp] + NADP(+) in the intracellular. MNXR64012_i (EC 1.1.1.100), encoded by MetaCyc_GHE8_724_MONOMER.
- H(+) + NADPH + a 3-oxo-palmitoyl-[acp] <=> an (R)-3-hydroxypalmitoyl-[acp] + NADP(+) in the intracellular. MNXR23882_i (EC 1.1.1.100), encoded by MetaCyc_GHE8_724_MONOMER.
- H2O + a trans hexadecenoyl-[acp] <=> an (R)-3-hydroxypalmitoyl-[acp] in the intracellular. MNXR20008_i (EC 4.2.1.59), no gene assigned.
- H(+) + a cis-delta21-3-oxo-C40:1-[acp] + NADPH <=> a cis-delta21-3-hydroxyC40:1-[acp] + NADP(+) in the intracellular. MNXR64043_i (EC 1.1.1.100), encoded by MetaCyc_GHE8_724_MONOMER.
- H(+) + a trans-Δ3-cis-Δ7-tetradecenoyl-[acp] + NADPH <=> a cis-Δ7-tetradecenoyl-[acp] + NADP(+) in the intracellular. MNXR20967_i (EC 1.3.1.10), no gene assigned.
- a 3-oxo-cis-Δ9-hexadecenoyl-[acp] + CO(2) + holo-[acyl-carrier protein] <=> a cis-Δ7-tetradecenoyl-[acp] + a malonyl-[acp] in the intracellular. MNXR37316_i (EC 2.3.1.41), encoded by MetaCyc_GHE8_726_MONOMER or MetaCyc_GHE8_1995_MONOMER.
- a cis-delta11-3-oxo-C30:1-[acp] + CO(2) + holo-[acyl-carrier protein] <=> a cis-delta9-C28:1-[acp] + a malonyl-[acp] in the intracellular. MNXR64020_i (EC 2.3.1.41), encoded by MetaCyc_GHE8_722_MONOMER.
- a cis-delta5-C24:1-[acp] + a malonyl-[acp] <=> a cis-delta7-3-oxo-C26:1-[acp] + CO(2) + holo-[acyl-carrier protein] in the intracellular. MNXR64045_i (EC 2.3.1.41), encoded by MetaCyc_GHE8_722_MONOMER.
- H(+) + a cis-delta7-3-oxo-C26:1-[acp] + NADPH <=> a cis-delta7-3-hydroxyC26:1-[acp] + NADP(+) in the intracellular. MNXR64052_i (EC 1.1.1.100), encoded by MetaCyc_GHE8_724_MONOMER.
- H(+) + a cis,cis-delta13,25-3-oxo-C44:2-[acp] + NADPH <=> a cis,cis-delta13,25-3-hydroxyC44:2-[acp] + NADP(+) in the intracellular. MNXR64031_i (EC 1.1.1.100), encoded by MetaCyc_GHE8_724_MONOMER.
- H(+) + a trans-Δ3-cis-Δ9-hexadecenoyl-[acp] + NADPH <=> NADP(+) + a palmitoleoyl-[acp] in the intracellular. MNXR20971_i (EC 1.3.1.10), no gene assigned.
- (KDO)2-(palmitoleoyl)-lipid IVA + holo-[acyl-carrier protein] <=> a palmitoleoyl-[acp] + (KDO)2-lipid IVA in the intracellular. MNXR37224_i (EC 2.3.1.-), no gene assigned.
- H(+) + heptosyl-Kdo2-lipid IVA + ADP <=> (KDO)2-lipid IVA + ADP-L-glycero-beta-D-manno-heptose in the intracellular. MNXR24189_i, encoded by MetaCyc_GHE8_1558_MONOMER.
- H(+) + ADP + lipid A-core <=> ADP-L-glycero-beta-D-manno-heptose + galactosyl-(glucosyl)3-(heptosyl)3-Kdo2-lipid A-bisphosphate in the intracellular. MNXR37961_i (EC 2.4.-.-), no gene assigned.
- H(+) + UDP + galactosyl-(glucosyl)3-(heptosyl)3-Kdo2-lipid A-bisphosphate <=> UDP-D-glucose(2-) + galactosyl-(glucosyl)2-(heptosyl)3-Kdo2-lipid A-bisphosphate in the intracellular. MNXR63881_i (EC 2.4.1.58), no gene assigned.
- H(+) + UDP + galactosyl-(glucosyl)2-(heptosyl)3-Kdo2-lipid A-bisphosphate <=> UDP-D-glucose(2-) + galactosyl-glucosyl-(heptosyl)3-Kdo2-lipid A-bisphosphate in the intracellular. MNXR63880_i (EC 2.4.1.73), no gene assigned.
- H(+) + UDP + galactosyl-glucosyl-(heptosyl)3-Kdo2-lipid A-bisphosphate <=> UDP-alpha-D-galactose + glucosyl-(heptosyl)3-Kdo2-lipid A-bisphosphate in the intracellular. MNXR63879_i (EC 2.4.1.44), no gene assigned.
- H(+) + ADP + glucosyl-(heptosyl)3-Kdo2-lipid A-bisphosphate <=> ATP + glucosyl-(heptosyl)3-Kdo2-lipid A-phosphate in the intracellular. MNXR37957_i (EC 2.7.1.-), no gene assigned.
- H(+) + ADP + glucosyl-(heptosyl)3-Kdo2-lipid A-phosphate <=> ADP-L-glycero-beta-D-manno-heptose + glucosyl-(heptosyl)2-Kdo2-lipid A-phosphate in the intracellular. MNXR37956_i (EC 2.4.-.-), encoded by MetaCyc_GHE8_1558_MONOMER.
- H(+) + ADP + glucosyl-(heptosyl)2-Kdo2-lipid A-phosphate <=> ATP + glucosyl-(heptosyl)2-Kdo2-lipid A in the intracellular. MNXR37955_i (EC 2.7.1.-), no gene assigned.
- H(+) + UDP + glucosyl-(heptosyl)2-Kdo2-lipid A <=> UDP-D-glucose(2-) + (heptosyl)2-Kdo2-lipid A in the intracellular. MNXR63878_i (EC 2.4.1.-), no gene assigned.
- H(+) + ADP + (heptosyl)2-Kdo2-lipid A <=> ADP-L-glycero-beta-D-manno-heptose + heptosyl-Kdo2-lipid A in the intracellular. MNXR37951_i (EC 2.-.-.-), no gene assigned.
- 2 H(+) + ADP-L-glycero-beta-D-manno-heptose + Kdo2-lipid A(6-) <=> ADP + heptosyl-Kdo2-lipid A in the intracellular. MNXR37953_i (EC 2.4.-.-), encoded by MetaCyc_GHE8_1558_MONOMER.
- UMP(2-) + α-D-galactosyl-diphosphoundecaprenol <=> ditrans,octacis-undecaprenyl phosphate + UDP-alpha-D-galactose in the intracellular. MNXR61617_i (EC 2.7.8.6), encoded by MetaCyc_GHE8_1718_MONOMER.
- ditrans,octacis-undecaprenyl phosphate + UDP-N-acetylmuramoyl-L-alanyl-γ-D-glutamyl-L-lysyl-D-alanine <=> N-acetylmuramoyl-L-alanyl-γ-D-glutamyl-L-lysyl- D-alanyl-diphosphoundecaprenol + UMP(2-) in the intracellular. MNXR37391_i (EC 2.7.8.13), encoded by MetaCyc_GHE8_575_MONOMER.
- H(+) + N-acetylmuramoyl-L-alanyl-D-glutamyl-L-lysyl-D-alanine-diphosphoundecaprenyl-N-acetylglucosamine + UDP <=> N-acetylmuramoyl-L-alanyl-γ-D-glutamyl-L-lysyl- D-alanyl-diphosphoundecaprenol + UDP-N-acetyl-alpha-D-glucosamine(2-) in the intracellular. MNXR62354_i (EC 2.4.1.227), encoded by MetaCyc_GHE8_578_MONOMER.
- H(+) + N-acetylglucosamine--N-acetylmuramyl-(pentapeptide) pyrophosphoryl-decaprenol + UDP <=> N-acetylmuramoyl-pentapeptide-diphospho-decaprenol + UDP-N-acetyl-alpha-D-glucosamine(2-) in the intracellular. MNXR62270_i (EC 2.4.1.227), encoded by MetaCyc_GHE8_578_MONOMER.
- UDP-N-acetylmuramoyl-L-alanyl-D-glutamyl-6-carboxy-L-lysyl-D-alanyl-D-alanine + trans,octacis-decaprenyl phosphate <=> N-acetylmuramoyl-pentapeptide-diphospho-decaprenol + UMP(2-) in the intracellular. MNXR62269_i (EC 2.7.8.-), encoded by MetaCyc_GHE8_575_MONOMER.
- UDP-N-acetylmuramoyl-L-alanyl-gamma-D-glutamyl-L-lysyl-D-alanyl-D-alanine(3-) + ditrans,octacis-undecaprenyl phosphate <=> undecaprenyldiphosphonato-N-acetylmuramoyl-L-alanyl-D-gamma-glutamyl-L-lysyl-D-alanyl-D-alanine + UMP(2-) in the intracellular. MNXR36198_i (EC 2.7.8.13), encoded by MetaCyc_GHE8_575_MONOMER.
- H(+) + a 3-oxo-cis-vaccenoyl-[acp] + NADPH <=> a (R)-3-hydroxy-cis-vaccenoyl-[acp] + NADP(+) in the intracellular. MNXR23892_i (EC 1.1.1.100), encoded by MetaCyc_GHE8_724_MONOMER.
- a (R)-3-hydroxy-cis-vaccenoyl-[acp] <=> a cis-vaccen-2-enoyl-[acp] + H2O in the intracellular. MNXR23893_i (EC 4.2.1.59), no gene assigned.
- H(+) + a 3-oxo-cis-Δ7-tetradecenoyl-[acp] + NADPH <=> a 3R-hydroxy cis Δ7-tetradecenoyl-[acp] + NADP(+) in the intracellular. MNXR20965_i (EC 1.1.1.100), encoded by MetaCyc_GHE8_724_MONOMER.
- a 3R-hydroxy cis Δ7-tetradecenoyl-[acp] <=> a trans-Δ3-cis-Δ7-tetradecenoyl-[acp] + H2O in the intracellular. MNXR20966_i (EC 4.2.1.59), no gene assigned.
- H(+) + a cis,cis-delta11,29-3-oxo-C48:2-[acp] + NADPH <=> a cis,cis-delta11,29-3-hydroxy C48:2-[acp] + NADP(+) in the intracellular. MNXR64085_i (EC 1.1.1.100), encoded by MetaCyc_GHE8_724_MONOMER.
- H(+) + a cis,cis-delta21,39-3-oxo-C58:2-[acp] + NADPH <=> a cis,cis-delta21,39-3-hydroxyC58:2-[acp] + NADP(+) in the intracellular. MNXR64074_i (EC 1.1.1.100), encoded by MetaCyc_GHE8_724_MONOMER.
- H(+) + a cis,cis-delta7,19-3-oxo-C38:2-[acp] + NADPH <=> a cis,cis-delta7,19-3-hydroxyC38:2-[acp] + NADP(+) in the intracellular. MNXR64040_i (EC 1.1.1.100), encoded by MetaCyc_GHE8_724_MONOMER.
- H(+) + a 3-oxo-pimelyl-[acp] methyl ester + NADPH <=> a 3R-hydroxypimelyl-[acp] methyl ester + NADP(+) in the intracellular. MNXR21510_i (EC 1.1.1.100), encoded by MetaCyc_GHE8_724_MONOMER.
- a 3R-hydroxypimelyl-[acp] methyl ester <=> an enoylpimelyl-[acp] methyl ester + H2O in the intracellular. MNXR21511_i (EC 4.2.1.59), no gene assigned.
- H(+) + a cis,cis-delta19,31-3-oxo-C50:2-[acp] + NADPH <=> a cis,cis-delta19,31-3-hydroxyC50:2-[acp] + NADP(+) in the intracellular. MNXR64091_i (EC 1.1.1.100), encoded by MetaCyc_GHE8_724_MONOMER.